Lipopolysaccharide biosynthesis in Burkholderia cepacia GG4
Subsystem of AGORA2 Burkholderia cepacia GG4, a genome-scale metabolic model of Burkholderia cepacia GG4, version 2.01. It holds 30 reactions and 20 genes.

reaction | equation | compartment | EC | gene rule | PMID
3-deoxy-D-manno-octulosonic-acid 8-phosphate synthease, reversible | D-Arabinose 5-phosphate + H2O + Phosphoenolpyruvate <=> 3-Deoxy-D-manno-octulosonate 8-phosphate + phosphate | cytosol | 2.5.1.55 | g.23290.CDS.1035 | -
3-deoxy-manno-octulosonate-8-phosphatase | H2O + 3-Deoxy-D-manno-octulosonate 8-phosphate => 3-Deoxy-D-manno-2-octulosonate + phosphate | cytosol | 3.1.3.45 | g.23290.CDS.110 | -
3-deoxy-manno-octulosonate cytidylyltransferase | CTP + 3-Deoxy-D-manno-2-octulosonate => CMP-3-deoxy-D-manno-octulosonate + Diphosphate | cytosol | 2.7.7.38 | g.23290.CDS.428 or (g.23290.CDS.2275 or g.23290.CDS.1524) | -
3-deoxy-D-manno-octulosonic acid transferase | CMP-3-deoxy-D-manno-octulosonate + KDO-lipid IV(A) <=> CMP + H+ + KDO(2)-lipid IV(A) | cytosol | 2.4.99.13 | g.23290.CDS.2619 | -
Endotoxin Synthesis (lauroyl transferase) | Dodecanoyl-ACP (n-C12:0ACP) + KDO(2)-lipid IV(A) => acyl carrier protein + KDO(2)-lipid IV(A) with laurate | cytosol | 2.3.1.- | g.23290.CDS.179 | -
Endotoxin Synthesis (myristoyl transferase) | KDO(2)-lipid IV(A) with laurate + Myristoyl-ACP (n-C14:0ACP) => acyl carrier protein + KDO(2)-lipid (A) | cytosol | 2.3.1.- | - | -
heptosyltransferase I (LPS core synthesis) | ADP-L-glycero-D-manno-heptose + KDO(2)-lipid (A) => ADP + H+ + heptosyl-kdo2-lipidA | cytosol | 2.4.1.- | g.23290.CDS.2629 or g.23290.CDS.2425 or g.23290.CDS.1439 | -
heptosyltransferase II (LPS core synthesis) | ADP-L-glycero-D-manno-heptose + heptosyl-kdo2-lipidA => ADP + H+ + heptosyl-heptosyl-kdo2-lipidA | cytosol | 2.4.1.- | g.23290.CDS.287 | -
LPS heptose kinase I (LPS core synthesis) | ATP + heptosyl-heptosyl-kdo2-lipidA => ADP + H+ + phospho-heptosyl-heptosyl-kdo2-lipidA | cytosol | 2.7.1.166 | - | -
heptosyltransferase III (LPS core synthesis) | ADP-L-glycero-D-manno-heptose + phospho-heptosyl-heptosyl-kdo2-lipidA => ADP + H+ + heptosyl-phospho-heptosyl-heptosyl-kdo2-lipidA | cytosol | 2.4.1.- | - | -
LPS heptose kinase II (LPS core synthesis) | ATP + heptosyl-phospho-heptosyl-heptosyl-kdo2-lipidA => ADP + H+ + phospho-heptosyl-phospho-heptosyl-heptosyl-kdo2-lipidA | cytosol | 2.7.1.167 | - | -
3-deoxy-D-manno-octulosonic acid transferase III (LPS core biosynthesis) | CMP-3-deoxy-D-manno-octulosonate + phospho-heptosyl-phospho-heptosyl-heptosyl-kdo2-lipidA => CMP + H+ + kdo-phospho-heptosyl-phospho-heptosyl-heptosyl-kdo2-lipidA | cytosol | 2.4.99.12 | - | -
rhamnosyltransferase I (LPS core biosynthesis) | dTDP-L-rhamnose + kdo-phospho-heptosyl-phospho-heptosyl-heptosyl-kdo2-lipidA => dTDP + H+ + inner core oligosaccharide lipid A (E coli) | cytosol | 2.4.1.- | - | -
glucosyltransferase I (LPS core synthesis) | inner core oligosaccharide lipid A (E coli) + UDPglucose => glucosyl-inner core oligosaccharide lipid A + H+ + UDP | cytosol | 2.4.1.- | - | -
galactosyltransferase I (LPS core synthesis) | glucosyl-inner core oligosaccharide lipid A + UDPglucose => galactosyl-glucosyl-inner core oligosaccharide lipid A + H+ + UDP | cytosol | 2.4.1.- | - | -
glucosyltransferase II (LPS core synthesis) | galactosyl-glucosyl-inner core oligosaccharide lipid A + UDPglucose => glucosyl-galactosyl-glucosyl-inner core oligosaccharide lipid A + H+ + UDP | cytosol | 2.4.1.- | - | -
glucosyltransferase III (LPS core synthesis) | glucosyl-galactosyl-glucosyl-inner core oligosaccharide lipid A + UDPglucose => glucosyl-glucosyl-galactosyl-glucosyl-inner core oligosaccharide lipid A + H+ + UDP | cytosol | 2.4.1.- | - | -
heptosyltransferase IV (LPS core synthesis) | ADP-L-glycero-D-manno-heptose + glucosyl-glucosyl-galactosyl-glucosyl-inner core oligosaccharide lipid A => ADP + core oligosaccharide lipid A + H+ | cytosol | 2.4.1.56 | g.23290.CDS.4775 | -
3-deoxy-D-manno-octulosonic acid transferase | CMP-3-deoxy-D-manno-octulosonate + 2,3,23-Tetrakis(beta-hydroxymyristoyl)-D-glucosaminyl-1,6-beta-D-glucosamine 1,4-bisphosphate => CMP + H+ + KDO-lipid IV(A) | cytosol | 2.4.99.12 | g.23290.CDS.2619 | -
sedoheptulose 7-phosphate isomerase (reversible) | Sedoheptulose 7-phosphate <=> D-Glycero-D-manno-heptose 7-phosphate | cytosol | 5.3.1.- | - | -
D-glycero-D-manno-heptose 7-phosphate kinase | ATP + D-Glycero-D-manno-heptose 7-phosphate => ADP + D-Glycero-D-manno-heptose 1,7-bisphosphate + H+ | cytosol | 2.7.1.167, 2.7.7.70 | - | -
D-glycero-D-manno-heptose 1,7-bisphosphate phosphatase | D-Glycero-D-manno-heptose 1,7-bisphosphate + H2O => D-Glycero-D-manno-heptose 1-phosphate + phosphate | cytosol | 3.1.3.82, 3.1.3.83 | - | -
D-glycero-D-manno-hepose 1-phosphate adenyltransferase | ATP + D-Glycero-D-manno-heptose 1-phosphate + H+ => ADP-D-glycero-D-manno-heptose + Diphosphate | cytosol | 2.7.1.167, 2.7.7.70 | - | -
ADP-D-glycero-D-manno-heptose epimerase | ADP-D-glycero-D-manno-heptose => ADP-L-glycero-D-manno-heptose | cytosol | 5.1.3.20 | g.23290.CDS.2455 | -
dTDP-4-dehydrorhamnose reductase, reversible | dTDP-4-dehydro-6-deoxy-L-mannose(2-) + H+ + NADPH <=> dTDP-L-rhamnose + NADP+ | cytosol | 1.1.1.133 | g.23290.CDS.1964 or g.23290.CDS.1964 | -
UDP-3-O-acetylglucosamine deacetylase | H2O + UDP-3-O-(3-hydroxytetradecanoyl)-N-acetylglucosamine => Acetate + UDP-3-O-(3-hydroxytetradecanoyl)-D-glucosamine | cytosol | 3.5.1.108 | g.23290.CDS.3343 or g.23290.CDS.2781 | -
UDP-3-O-(3-hydroxymyristoyl)glucosamine acyltransferase | (R)-3-Hydroxytetradecanoyl-[acyl-carrier protein] + UDP-3-O-(3-hydroxytetradecanoyl)-D-glucosamine => acyl carrier protein + H+ + UDP-2,3-bis(3-hydroxytetradecanoyl)glucosamine | cytosol | 2.3.1.191 | g.23290.CDS.1360 | -
Lipid A disaccaride synthase | 2,3-Bis(3-hydroxytetradecanoyl)-beta-D-glucosaminyl 1-phosphate + UDP-2,3-bis(3-hydroxytetradecanoyl)glucosamine => H+ + Lipid A Disaccharide + UDP | cytosol | 2.4.1.182 | g.23290.CDS.1930 | -
Tetraacyldisaccharide 4kinase | ATP + Lipid A Disaccharide => ADP + H+ + 2,3,23-Tetrakis(beta-hydroxymyristoyl)-D-glucosaminyl-1,6-beta-D-glucosamine 1,4-bisphosphate | cytosol | 2.7.1.130 | g.23290.CDS.3 | -
UDP-sugar hydrolase | H2O + UDP-2,3-bis(3-hydroxytetradecanoyl)glucosamine => 2 H+ + 2,3-Bis(3-hydroxytetradecanoyl)-beta-D-glucosaminyl 1-phosphate + UMP | cytosol | 3.6.1.45 | g.23290.CDS.1497 | -